One subsystem of Silicibacter pomeroyi DSS-3 SEED model (ModelSEED/ProjectNotebooks), a genome-scale metabolic model of Ruegeria pomeroyi: 3 reactions and 7 genes.

reaction | equation | compartment | EC | gene rule | PMID
L-Ornithine carboxy-lyase | Ornithine + H+ -> CO2 + Putrescine | cytosol | 4.1.1.17 | peg.1248 | -
Agmatine amidinohydrolase | H2O + Agmatine <-> Urea + Putrescine | cytosol | 3.5.3.11 | (peg.1213) or (peg.187 and peg.188) or (peg.2855) or (peg.2858) | -
L-Arginine carboxy-lyase | L-Arginine + H+ -> CO2 + Agmatine | cytosol | 4.1.1.19 | (peg.1248) or (peg.1284) | -

Genes: peg.1248, peg.1284, peg.1213, peg.187, peg.188, peg.2855, peg.2858

Subsystem: Polyamine Metabolism